Fluorobenzoate degradation - Zymomonas mobilis subsp. mobilis ZM4
KEGG pathway zmo00364
Organism: Zymomonas mobilis subsp. mobilis ZM4 (Prokaryotes > Bacteria > Alphaproteobacteria > Zymomonas)
Derived from the reference map by orthology, which does not show that the pathway is active here.
Class: Metabolism > Xenobiotics biodegradation and metabolism

[Reactions]
5-Fluoromuconolactone => 2-Maleylacetate. 5-Fluoromuconolactone + H2O <=> 2-Maleylacetate + Hydrofluoric acid (R08120, EC 3.1.1.45). Catalysed by carboxymethylenebutenolidase: ZMO1351, ZMO1992.
4-Fluoromuconolactone => 2-Maleylacetate. 4-Fluoromuconolactone + H2O <=> 2-Maleylacetate + Hydrofluoric acid (R08121, EC 3.1.1.45). Catalysed by carboxymethylenebutenolidase: ZMO1351, ZMO1992.
